Tepidimicrobiaceae_MAG_12_testmultiplegenomes (TheMEMOLab/SalmonMicrobialGenomeAtlas_SMGA): Vitamin B12 metabolism
Organism: an organism or community that the file does not name
11 reactions and 2 genes.

1. Cobinamide adenyltransferase, EC 2.5.1.17
   ATP + Cobinamide + H+ <=> Adenosyl cobinamide + triphosphate(5-)  (cytosol)
   Genes: Tepidimicrobiaceae_MAG_12__testmultiplegenomes.RAST.CDS.576

2. Adenosyl cobinamide kinase, EC 2.7.1.156
   Adenosyl cobinamide + ATP => Adenosyl cobinamide phosphate + ADP + H+  (cytosol)

3. Adenosyl cobinamide phosphate guanyltransferase, EC 2.7.7.62
   Adenosyl cobinamide phosphate + GTP + H+ => Adenosine-GDP-cobinamide + Diphosphate  (cytosol)

4. Adenosylcobalamin 5-phosphate synthase, EC 2.7.8.26
   Adenosine-GDP-cobinamide + N1-(alpha-D-ribosyl)-5,6-dimethylbenzimidazole => Adenosylcobalamin + GMP + H+  (cytosol)

5. cob(I)alamin adenosyltransferase, EC 2.5.1.17
   ATP + Cob(I)alamin + H+ <=> Adenosylcobalamin + triphosphate(5-)  (cytosol)
   Genes: Tepidimicrobiaceae_MAG_12__testmultiplegenomes.RAST.CDS.576

6. cob(I)yrinic acid a,c-diamide adenosyltransferase, EC 2.5.1.17
   ATP + Cob(I)yrinate a,c diamide + H+ => Adenosyl cobyrinate diamide + triphosphate(5-)  (cytosol)
   Genes: Tepidimicrobiaceae_MAG_12__testmultiplegenomes.RAST.CDS.576

7. adenosylcobyric acid synthase (glutamine-hydrolysing), EC 6.3.5.10
   Adenosyl cobyrinate diamide + 4 ATP + 4 L-glutamine + 4 H2O => adenosyl-cobyric acid + 4 ADP + 4 L-glutamate + 4 H+ + 4 phosphate  (cytosol)
   Genes: Tepidimicrobiaceae_MAG_12__testmultiplegenomes.RAST.CDS.377

8. alpha-ribazole 5-phosphate phosphatase, EC 3.1.3.73
   N1-(5-Phospho-alpha-D-ribosyl)-5,6-dimethylbenzimidazole + H2O => phosphate + N1-(alpha-D-ribosyl)-5,6-dimethylbenzimidazole  (cytosol)

9. uroporphyrinogen methyltransferase, EC 2.1.1.107
   2 S-Adenosyl-L-methionine + Uroporphyrinogen III => 2 S-Adenosyl-L-homocysteine + dihydrosirohydrochlorin + H+  (cytosol)

10. sirohydrochlorin dehydrogenase (NAD), EC 1.3.1.76
   dihydrosirohydrochlorin + NAD+ => H+ + NADH + sirohydrochlorin  (cytosol)

11. sirohydrochlorin ferrochelatase, EC 4.99.1.4
   Fe2+ + sirohydrochlorin => 3 H+ + Siroheme  (cytosol)